One subsystem of Skeletal Muscle ['T3(81374)'] (ACabbia/tissueModels-distance), a genome-scale metabolic model of an organism or community that the file does not name: 22 reactions.
The model file names no subsystems; reactions are grouped by the subsystem or pathway that their identifiers have in BiGG, VMH, KEGG or MetaCyc, so a group may be only a fragment of its pathway.

1. N-acetylneuraminate nuclear import
   N-acetylneuraminate [cytoplasm] → N-acetylneuraminate [nucleus]

2. CMP-Sia nuclear export
   CMP-N-acetyl-beta-neuraminate(2-) [nucleus] → CMP-N-acetyl-beta-neuraminate(2-) [cytoplasm]

3. CTP diffusion in nucleus
   CTP(4-) [cytoplasm] ⇌ CTP(4-) [nucleus]

4. dCTP diffusion in nucleus
   dCTP [cytoplasm] ⇌ dCTP [nucleus]

5. dTDP nuclear transport
   dTDP(3-) [cytoplasm] ⇌ dTDP(3-) [nucleus]

6. dTTP diffusion in nucleus
   dTTP(4-) [cytoplasm] ⇌ dTTP(4-) [nucleus]

7. dUDP nuclear transport
   dUDP(3-) [cytoplasm] ⇌ dUDP(3-) [nucleus]

8. dUMP nuclear transport
   dUMP(2-) [cytoplasm] ⇌ dUMP(2-) [nucleus]

9. deoxyuridine  transport in nucleus
   2'-deoxyuridine [cytoplasm] ⇌ 2'-deoxyuridine [nucleus]

10. hydrogen peroxide nuclear transport
   hydrogen peroxide [cytoplasm] ⇌ hydrogen peroxide [nucleus]

11. H2O transport, nuclear
   H2O [nucleus] ⇌ H2O [cytoplasm]

12. inositol 1,3,4,5,6-pentakisphosphate nuclear transport (diffusion)
   myo-inositol 1,3,4,5,6-pentakisphosphate(10-) [cytoplasm] ⇌ myo-inositol 1,3,4,5,6-pentakisphosphate(10-) [nucleus]

13. inositol hexakisphosphate nuclear transport (diffusion)
   myo-inositol hexakisphosphate(12-) [cytoplasm] ⇌ myo-inositol hexakisphosphate(12-) [nucleus]

14. ammonia nuclear transport
   ammonium [cytoplasm] ⇌ ammonium [nucleus]

15. superoxide anion transport via diffusion (nucleus)
   superoxide [cytoplasm] ⇌ superoxide [nucleus]

16. O2 nuclear transport
   dioxygen [cytoplasm] ⇌ dioxygen [nucleus]

17. phosphatidylinositol nuclear transport (diffusion)
   1-phosphatidyl-1D-myo-inositol(1-) [cytoplasm] ⇌ 1-phosphatidyl-1D-myo-inositol(1-) [nucleus]

18. phosphatidylinositol 4,5-bisphosphate nuclear transport (diffusion)
   1-phosphatidyl-1D-myo-inositol 4,5-bisphosphate [cytoplasm] ⇌ 1-phosphatidyl-1D-myo-inositol 4,5-bisphosphate [nucleus]

19. phosphatidylinositol 4-phosphate nuclear transport (diffusion)
   1-phosphatidyl-1D-myo-inositol 4-phosphate(3-) [cytoplasm] ⇌ 1-phosphatidyl-1D-myo-inositol 4-phosphate(3-) [nucleus]

20. phosphate transport, nuclear
   phosphate [nucleus] ⇌ phosphate [cytoplasm]

21. Transport reaction
   diphosphate(3-) [cytoplasm] ⇌ diphosphate(3-) [nucleus]

22. transport of GABA
   gamma-aminobutyric acid [cytoplasm] → gamma-aminobutyric acid [nucleus]

Subsystem: Transport, Nuclear